Halomonas_M9 (EnuhBlaise/Halomonas-elongata-Genome-Scale-Model): Energy Metabolism
Organism: an organism or community that the file does not name
3 reactions and 2 genes.
The model file names no subsystems; reactions are grouped by the subsystem or pathway that their identifiers have in BiGG, VMH, KEGG or MetaCyc, so a group may be only a fragment of its pathway.

reaction | equation | compartment | EC | gene rule | PMID
Menaquinone:FAD oxidoreductase | Flavin adenine dinucleotide reduced + Menaquinone 8 → Flavin adenine dinucleotide oxidized + Menaquinol 8 | cytosol | - | fig_6666666_879901_peg_435 or (fig_6666666_879901_peg_435 and fig_6666666_879901_peg_436) | -
Quinon:iron(III) oxidoreductase | 2 Fe3+ [extracellular space] + Ubiquinol [cytosol] → 2 Fe2+ [extracellular space] + 2 H+ [extracellular space] + Ubiquinone [cytosol] | several | - | - | -
NAD:FAD oxidoreductase | Flavin adenine dinucleotide reduced + 2 Nicotinamide adenine dinucleotide + Ferredoxin (reduced form 4:2) ⇌ Flavin adenine dinucleotide oxidized + 2 Nicotinamide adenine dinucleotide - reduced + Ferredoxin (oxidized form 4:2) | cytosol | - | fig_6666666_879901_peg_436 | -